Pathway: Arginine and proline metabolism - Bacillus subtilis subsp. subtilis BAB-1
KEGG pathway bsy00330
Organism: Bacillus subtilis subsp. subtilis BAB-1 (Prokaryotes > Bacteria > Bacilli > Bacillus)
Genes are placed on KEGG's reference pathway by orthology. The organism may not use every step.
Class: Metabolism > Amino acid metabolism

Polyamine biosynthesis, arginine => agmatine => putrescine => spermidine (module M00133, complete in this genome):
(1) L-Arginine => Agmatine. L-Arginine <=> Agmatine + CO2 (R00566, EC 4.1.1.19). Catalysed by arginine decarboxylase: I653_07520.
(2) Agmatine => Putrescine. Agmatine + H2O <=> Putrescine + Urea (R01157, EC 3.5.3.11). Catalysed by agmatinase: I653_18375.
(3) New starting compound: S-Adenosyl-L-methionine => S-Adenosylmethioninamine. S-Adenosyl-L-methionine + H+ <=> S-Adenosylmethioninamine + CO2 (R00178, EC 4.1.1.50). Catalysed by S-adenosylmethionine decarboxylase: I653_13855.
(4) S-Adenosylmethioninamine + Putrescine => Spermidine. S-Adenosylmethioninamine + Putrescine <=> 5'-Methylthioadenosine + Spermidine (R01920, EC 2.5.1.16). Catalysed by spermidine synthase: I653_18380.

Proline metabolism (module M00972, complete in this genome):
(1) L-Ornithine <=> L-Glutamate 5-semialdehyde. L-Ornithine + 2-Oxoglutarate <=> L-Glutamate 5-semialdehyde + L-Glutamate (R00667, EC 2.6.1.13). Catalysed by ornithine--oxo-acid transaminase: rocD (I653_19815).
(2) L-Glutamate 5-semialdehyde <=> (S)-1-Pyrroline-5-carboxylate. L-Glutamate 5-semialdehyde <=> (S)-1-Pyrroline-5-carboxylate + H2O (R03314). Non-enzymatic.
(3) (S)-1-Pyrroline-5-carboxylate <=> L-Proline. L-Proline + NAD+ <=> (S)-1-Pyrroline-5-carboxylate + NADH + H+ (R01248, EC 1.5.1.2). Catalysed by pyrroline-5-carboxylate reductase: I653_11400, I653_06615, I653_09610. Alternatively: L-Proline + NADP+ <=> (S)-1-Pyrroline-5-carboxylate + NADPH + H+ (R01251, EC 1.5.1.2). Catalysed by pyrroline-5-carboxylate reductase: I653_11400, I653_06615, I653_09610.
(4) L-Proline => (S)-1-Pyrroline-5-carboxylate. L-Proline + Quinone <=> (S)-1-Pyrroline-5-carboxylate + Hydroquinone (R01253, EC 1.5.5.2). Catalysed by proline dehydrogenase: I653_15870, I653_01585.

Proline biosynthesis, glutamate => proline (module M00015, complete in this genome):
(1) L-Glutamate => L-Glutamyl 5-phosphate. ATP + L-Glutamate <=> ADP + L-Glutamyl 5-phosphate (R00239, EC 2.7.2.11). Catalysed by glutamate 5-kinase: I653_06720, I653_09605.
(2) L-Glutamyl 5-phosphate => L-Glutamate 5-semialdehyde. L-Glutamate 5-semialdehyde + Orthophosphate + NADP+ <=> L-Glutamyl 5-phosphate + NADPH + H+ (R03313, EC 1.2.1.41). Catalysed by glutamate-5-semialdehyde dehydrogenase: proA (I653_06725).
(3) L-Glutamate 5-semialdehyde <=> (S)-1-Pyrroline-5-carboxylate. L-Glutamate 5-semialdehyde <=> (S)-1-Pyrroline-5-carboxylate + H2O (R03314). Non-enzymatic.
(4) (S)-1-Pyrroline-5-carboxylate <=> L-Proline. Reaction R01251 (I653_11400, I653_06615, I653_09610), as in step 3 of module M00972.

GABA biosynthesis, eukaryotes, putrescine => GABA (module M00135, complete in this genome):
(1) Putrescine => N-Acetylputrescine. Reaction R01156. No gene is listed for this step.
(2) N-Acetylputrescine => N4-Acetylaminobutanal. N-Acetylputrescine + H2O + Oxygen <=> N4-Acetylaminobutanal + Ammonia + Hydrogen peroxide (R04025, EC 1.4.3.4). Catalysed by monoamine oxidase: I653_09845.
(3) N4-Acetylaminobutanal => 4-Acetamidobutanoate. N4-Acetylaminobutanal + NAD+ + H2O <=> 4-Acetamidobutanoate + NADH + H+ (R05050, EC 1.2.1.3). Catalysed by aldehyde dehydrogenase (NAD+): I653_18625, I653_19590, I653_09995, I653_19060.
(4) 4-Acetamidobutanoate => 4-Aminobutanoate. Reaction R01987. No gene is listed for this step.

Further reactions:
  L-Glutamate 5-semialdehyde => L-Glutamate. L-Glutamate 5-semialdehyde + NADP+ + H2O <=> L-Glutamate + NADPH + H+ (R13148, EC 1.2.1.88). Catalysed by 1-pyrroline-5-carboxylate dehydrogenase: I653_01590, I653_18535.
  L-Arginine => L-Ornithine. L-Arginine + H2O <=> L-Ornithine + Urea (R00551, EC 3.5.3.1). Catalysed by arginase: I653_19805.
  N(omega)-Hydroxyarginine => Nitric oxide. 2 N(omega)-Hydroxyarginine + Reduced flavodoxin + 2 Oxygen <=> 2 L-Citrulline + 2 Nitric oxide + Oxidized flavodoxin + 2 H2O (R11713, EC 1.14.14.47). Catalysed by nitric-oxide synthase, bacterial: I653_03830.
  L-Arginine => N(omega)-Hydroxyarginine. 2 L-Arginine + 2 Reduced flavodoxin + 2 Oxygen <=> 2 N(omega)-Hydroxyarginine + 2 Oxidized flavodoxin + 2 H2O (R11712, EC 1.14.14.47). Catalysed by nitric-oxide synthase, bacterial: I653_03830.
  4-Aminobutyraldehyde => 4-Aminobutanoate. 4-Aminobutyraldehyde + NADP+ + H2O <=> 4-Aminobutanoate + NADPH + H+ (R01986, EC 1.2.1.3). Catalysed by aldehyde dehydrogenase (NAD+): I653_18625, I653_19590, I653_09995, I653_19060.
  4-Aminobutyraldehyde => 4-Aminobutanoate. 4-Aminobutyraldehyde + NAD+ + H2O <=> 4-Aminobutanoate + NADH + H+ (R02549, EC 1.2.1.3). Catalysed by aldehyde dehydrogenase (NAD+): I653_18625, I653_19590, I653_09995, I653_19060.
  Putrescine => N-Acetylputrescine. Acetyl-CoA + Putrescine <=> CoA + N-Acetylputrescine (R01154, EC 2.3.1.57). Catalysed by diamine N-acetyltransferase: I653_12605.
  L-Glutamate 5-semialdehyde => L-Glutamate. L-Glutamate 5-semialdehyde + NAD+ + H2O <=> L-Glutamate + NADH + H+ (R00245, EC 1.2.1.88). Catalysed by 1-pyrroline-5-carboxylate dehydrogenase: I653_01590, I653_18535.
  (S)-1-Pyrroline-5-carboxylate => L-Glutamate. (S)-1-Pyrroline-5-carboxylate + NAD+ + 2 H2O <=> L-Glutamate + NADH + H+ (R00707, EC 1.2.1.88). Catalysed by 1-pyrroline-5-carboxylate dehydrogenase: I653_01590, I653_18535.
  L-1-Pyrroline-3-hydroxy-5-carboxylate => Hydroxyproline. Hydroxyproline + NAD+ <=> L-1-Pyrroline-3-hydroxy-5-carboxylate + NADH + H+ (R03291, EC 1.5.1.2). Catalysed by pyrroline-5-carboxylate reductase: I653_11400, I653_06615, I653_09610.
  L-1-Pyrroline-3-hydroxy-5-carboxylate => Hydroxyproline. Hydroxyproline + NADP+ <=> L-1-Pyrroline-3-hydroxy-5-carboxylate + NADPH + H+ (R03293, EC 1.5.1.2). Catalysed by pyrroline-5-carboxylate reductase: I653_11400, I653_06615, I653_09610.
  L-4-Hydroxyglutamate semialdehyde => L-erythro-4-Hydroxyglutamate. L-erythro-4-Hydroxyglutamate + NADH + H+ <=> L-4-Hydroxyglutamate semialdehyde + NAD+ + H2O (R05051, EC 1.2.1.88). Catalysed by 1-pyrroline-5-carboxylate dehydrogenase: I653_01590, I653_18535.
  L-erythro-4-Hydroxyglutamate => (4R)-4-Hydroxy-2-oxoglutarate. L-erythro-4-Hydroxyglutamate + 2-Oxoglutarate <=> (4R)-4-Hydroxy-2-oxoglutarate + L-Glutamate (R05052, EC 2.6.1.1). Catalysed by aspartate aminotransferase: I653_10665; aspartate aminotransferase: I653_04825.
  L-erythro-4-Hydroxyglutamate => (4R)-4-Hydroxy-2-oxoglutarate. D-Aspartate + (4R)-4-Hydroxy-2-oxoglutarate <=> Oxaloacetate + L-erythro-4-Hydroxyglutamate (R05053, EC 2.6.1.21). Catalysed by D-alanine transaminase: I653_04870.
  L-1-Pyrroline-3-hydroxy-5-carboxylate => L-erythro-4-Hydroxyglutamate. L-1-Pyrroline-3-hydroxy-5-carboxylate + NAD+ + 2 H2O <=> L-erythro-4-Hydroxyglutamate + NADH + H+ (R04444, EC 1.2.1.88). Catalysed by 1-pyrroline-5-carboxylate dehydrogenase: I653_01590, I653_18535.
  L-1-Pyrroline-3-hydroxy-5-carboxylate => L-erythro-4-Hydroxyglutamate. L-1-Pyrroline-3-hydroxy-5-carboxylate + NADP+ + 2 H2O <=> L-erythro-4-Hydroxyglutamate + NADPH + H+ (R04445, EC 1.2.1.88). Catalysed by 1-pyrroline-5-carboxylate dehydrogenase: I653_01590, I653_18535.

Modules complete in this genome:
  Polyamine biosynthesis, arginine => agmatine => putrescine => spermidine (M00133)
  GABA biosynthesis, eukaryotes, putrescine => GABA (M00135)
  Proline biosynthesis, glutamate => proline (M00015)
  Proline degradation, proline => glutamate (M00970)
  Proline metabolism (M00972)
